A KEGG organism pathway
Organism: Psittacula echo (Mauritius parakeet) (Eukaryotes > Animals > Birds > Psittaciformes)
The steps and any description are KEGG's general ones. This genome's genes are matched to them by orthology.
Only part of this genome's gene assignments is listed here. (part 3 of 4)

Further reactions
  Pyruvate <=> Acetyl-CoA. Pyruvate + CoA + NAD+ <=> Acetyl-CoA + CO2 + NADH + H+ (R00209, EC 1.2.1.104). Catalysed by dihydrolipoyl dehydrogenase: DLD.
  Pyruvate <=> L-Cysteine. L-Cysteine + H2O <=> Hydrogen sulfide + Pyruvate + Ammonia (R00782, EC 4.4.1.13). Catalysed by kynurenine---oxoglutarate transaminase / cysteine-S-conjugate beta-lyase / glutamine---phenylpyruvate transaminase: KYAT3.
  L-Cystine <=> Thiocysteine. L-Cystine + H2O <=> Pyruvate + Ammonia + Thiocysteine (R02408, EC 4.4.1.13). Catalysed by kynurenine---oxoglutarate transaminase / cysteine-S-conjugate beta-lyase / glutamine---phenylpyruvate transaminase: KYAT3.
  Phosphoenolpyruvate <=> Pyruvate. Nucleoside triphosphate + Pyruvate <=> NDP + Phosphoenolpyruvate (R02320, EC 2.7.1.40). Catalysed by pyruvate kinase: PKM.
  2-Oxoglutarate <=> Succinyl-CoA. 2-Oxoglutarate + CoA + NAD+ <=> Succinyl-CoA + CO2 + NADH + H+ (R08549, EC 1.2.1.105). Catalysed by dihydrolipoyl dehydrogenase: DLD.
  D-Glutamate <=> 5-Oxo-D-proline. D-Glutamate <=> 5-Oxo-D-proline + H2O (R01583, EC 4.2.1.48). Catalysed by D-glutamate cyclase: DGLUCY (308222068).
  2-Methylprop-2-enoyl-CoA <=> (S)-3-Hydroxyisobutyryl-CoA. 2-Methylprop-2-enoyl-CoA + H2O <=> (S)-3-Hydroxyisobutyryl-CoA (R04224, EC 4.2.1.17). Catalysed by enoyl-CoA hydratase / 3-hydroxyacyl-CoA dehydrogenase / 3,2-trans-enoyl-CoA isomerase: EHHADH.
  (S)-3-Hydroxyisobutyryl-CoA <=> (S)-3-Hydroxyisobutyrate. (S)-3-Hydroxyisobutyryl-CoA + H2O <=> CoA + (S)-3-Hydroxyisobutyrate (R05064, EC 3.1.2.4). Catalysed by 3-hydroxyisobutyryl-CoA hydrolase: HIBCH.
  (S)-3-Hydroxyisobutyrate <=> (S)-Methylmalonate semialdehyde. (S)-3-Hydroxyisobutyrate + NAD+ <=> (S)-Methylmalonate semialdehyde + NADH + H+ (R05066, EC 1.1.1.31). Catalysed by 3-hydroxyisobutyrate dehydrogenase: HIBADH (308217541).
  (S)-Methylmalonate semialdehyde <=> Methylmalonate. (S)-Methylmalonate semialdehyde + NAD+ + H2O <=> Methylmalonate + NADH + H+ (R03869, EC 1.2.1.3). Catalysed by aldehyde dehydrogenase family 9 member A1: ALDH9A1.
  (S)-Methylmalonate semialdehyde <=> Methylmalonate. Methylmalonate + Hydrogen peroxide <=> (S)-Methylmalonate semialdehyde + Oxygen + H2O (R03871, EC 1.2.3.1). Catalysed by aldehyde oxidase: LOC308222647, LOC308223291.
  (9Z,12Z,15Z)-Octadecatrienoic acid <=> Phosphatidylcholine. Phosphatidylcholine + H2O <=> 1-Acyl-sn-glycero-3-phosphocholine + (9Z,12Z,15Z)-Octadecatrienoic acid (R07859, EC 3.1.1.4). Catalysed by secretory phospholipase A2: LOC308218565 (308218565), PLA2G12B (308222955), PLA2G1B (308226543), LOC308228173 (308228173), PLA2G12A (308232813); phospholipase B1, membrane-associated: PLB1 (308219691); cytosolic phospholipase A2: LOC308221327 (308221327), LOC308221328 (308221328), LOC308221329 (308221329), LOC308221330 (308221330), LOC308221331 (308221331), LOC308221333 (308221333), PLA2G4F (308221584), LOC308221585 (308221585), PLA2G4A (308223706); calcium-independent phospholipase A2: PLA2G6 (308220079).
  Phosphatidylcholine <=> Phosphatidate. Phosphatidylcholine + H2O <=> Phosphatidate + Choline (R01310, EC 3.1.4.4). Catalysed by phospholipase D3/4: PLD4 (308222019).
  Gentisate aldehyde <=> 2,5-Dihydroxybenzoate. 2,5-Dihydroxybenzoate + Hydrogen peroxide <=> Gentisate aldehyde + Oxygen + H2O (R02657, EC 1.2.3.1). Catalysed by aldehyde oxidase: LOC308222647, LOC308223291.
  4-Coumaryl alcohol <=> p-Hydroxyphenyl lignin (R04007, EC 1.11.1.7). Catalysed by peroxiredoxin 6: PRDX6 (308223593).
  Coniferyl alcohol <=> Guaiacyl lignin (R02596, EC 1.11.1.7). Catalysed by peroxiredoxin 6: PRDX6.
  Sinapyl alcohol <=> Syringyl lignin (R03919, EC 1.11.1.7). Catalysed by peroxiredoxin 6: PRDX6.
  3-Phospho-D-glyceroyl phosphate <=> 2,3-Bisphospho-D-glycerate (R01662, EC 5.4.2.4). Catalysed by bisphosphoglycerate/phosphoglycerate mutase: BPGM.
  2,3-Bisphospho-D-glycerate <=> 3-Phospho-D-glycerate. 2,3-Bisphospho-D-glycerate + Protein histidine <=> 3-Phospho-D-glycerate + Protein N(tau)-phospho-L-histidine (R01516, EC 5.4.2.11). Catalysed by bisphosphoglycerate/phosphoglycerate mutase: BPGM.
  2,3-Bisphospho-D-glycerate <=> 2-Phospho-D-glycerate. 2,3-Bisphospho-D-glycerate + H2O <=> 2-Phospho-D-glycerate + Orthophosphate (R09532, EC 3.1.3.80). Catalysed by multiple inositol-polyphosphate phosphatase / 2,3-bisphosphoglycerate 3-phosphatase: MINPP1 (308223060).
  GTP <=> GMP. GTP + H2O <=> GMP + Diphosphate (R00426, EC 3.6.1.9). Catalysed by ectonucleotide pyrophosphatase/phosphodiesterase family member 1/3: ENPP3, ENPP1.
  GDP <=> GTP. GTP + Pyruvate <=> GDP + Phosphoenolpyruvate (R00430, EC 2.7.1.40). Catalysed by pyruvate kinase: PKM.
  GTP <=> 3',5'-Cyclic GMP. GTP <=> 3',5'-Cyclic GMP + Diphosphate (R00434, EC 4.6.1.2). Catalysed by heat-stable enterotoxin receptor: GUCY2C (308230175).
  3',5'-Cyclic GMP <=> GMP. 3',5'-Cyclic GMP + H2O <=> GMP (R01234, EC 3.1.4.17, 3.1.4.35). Catalysed by calcium/calmodulin-dependent 3',5'-cyclic nucleotide phosphodiesterase: PDE1C (308218102), PDE1A (308222833), PDE1B (308232669); rod cGMP-specific 3',5'-cyclic phosphodiesterase subunit beta: PDE6B (308231820); cone cGMP-specific 3',5'-cyclic phosphodiesterase subunit alpha': PDE6C (308222811); retinal rod rhodopsin-sensitive cGMP 3',5'-cyclic phosphodiesterase subunit delta: PDE6D (308223753); retinal cone rhodopsin-sensitive cGMP 3',5'-cyclic phosphodiesterase subunit gamma: PDE6H (308224029); cGMP-specific 3',5'-cyclic phosphodiesterase: PDE5A (308230540).
  Guanine <=> GMP. GMP + Diphosphate <=> Guanine + 5-Phospho-alpha-D-ribose 1-diphosphate (R01229, EC 2.4.2.8). Catalysed by hypoxanthine phosphoribosyltransferase: HPRT1 (308224814).
  Xanthine <=> Xanthosine 5'-phosphate. Xanthosine 5'-phosphate + Diphosphate <=> Xanthine + 5-Phospho-alpha-D-ribose 1-diphosphate (R02142, EC 2.4.2.8). Catalysed by hypoxanthine phosphoribosyltransferase: HPRT1.
  Xanthosine 5'-phosphate <=> Xanthosine. Xanthosine 5'-phosphate + H2O <=> Xanthosine + Orthophosphate (R02719, EC 3.1.3.5). Catalysed by 5'-nucleotidase: LOC308220520, NT5M, LOC308221621, NT5C2, NT5C, NT5C1A, LOC308229944.
  1,7-Dimethylxanthine <=> 1,7-Dimethyluric acid. 1,7-Dimethylxanthine + Oxygen + H2O <=> 1,7-Dimethyluric acid + Hydrogen peroxide (R07977, EC 1.17.3.2). Catalysed by xanthine dehydrogenase/oxidase: XDH.
  Deoxyguanosine <=> dGMP. dGMP + H2O <=> Deoxyguanosine + Orthophosphate (R01968, EC 3.1.3.5). Catalysed by 5'-nucleotidase: LOC308220520, NT5M, LOC308221621, NT5C2, NT5C, NT5C1A, LOC308229944.
  5,10-Methylenetetrahydrofolate <=> 5-Methyltetrahydrofolate. 5-Methyltetrahydrofolate + NADP+ <=> 5,10-Methylenetetrahydrofolate + NADPH + H+ (R01224, EC 1.5.1.53). Catalysed by methylenetetrahydrofolate reductase (NADPH): MTHFR (308228089).
  Tetrahydrofolate <=> 5,10-Methenyltetrahydrofolate. 5'-Phosphoribosylglycinamide + 5,10-Methenyltetrahydrofolate + H2O <=> 5'-Phosphoribosyl-N-formylglycinamide + Tetrahydrofolate (R04326, EC 2.1.2.2). Catalysed by phosphoribosylamine--glycine ligase / phosphoribosylglycinamide formyltransferase / phosphoribosylformylglycinamidine cyclo-ligase: LOC308218617, GART.
  AMP <=> Adenosine. ATP + Adenosine <=> ADP + AMP (R00185, EC 2.7.1.20). Catalysed by adenosine kinase: ADK (308222671).
  ATP <=> AMP. ATP + H2O <=> AMP + Diphosphate (R00087, EC 3.6.1.9). Catalysed by ectonucleotide pyrophosphatase/phosphodiesterase family member 1/3: ENPP3, ENPP1.
  3',5'-Cyclic AMP <=> AMP. 3',5'-Cyclic AMP + H2O <=> AMP (R00191, EC 3.1.4.17, 3.1.4.53). Catalysed by cAMP-specific phosphodiesterase 4: PDE4B (308223992), PDE4C (308229665), PDE4D (308231445); calcium/calmodulin-dependent 3',5'-cyclic nucleotide phosphodiesterase: PDE1C, PDE1A, PDE1B.
  dATP <=> dADP. dATP + Pyruvate <=> dADP + Phosphoenolpyruvate (R01138, EC 2.7.1.40). Catalysed by pyruvate kinase: PKM.
  dAMP <=> Deoxyadenosine. dAMP + H2O <=> Deoxyadenosine + Orthophosphate (R02088, EC 3.1.3.5). Catalysed by 5'-nucleotidase: LOC308220520, NT5M, LOC308221621, NT5C2, NT5C, NT5C1A, LOC308229944.
  Sulfite <=> Sulfate. Sulfite + Oxygen + H2O <=> Sulfate + Hydrogen peroxide (R00533, EC 1.8.3.1). Catalysed by sulfite oxidase: SUOX (308230703).
  IMP <=> Hypoxanthine. IMP + Diphosphate <=> Hypoxanthine + 5-Phospho-alpha-D-ribose 1-diphosphate (R01132, EC 2.4.2.8). Catalysed by hypoxanthine phosphoribosyltransferase: HPRT1.
  IMP <=> GMP. IMP + Ammonia + NADP+ <=> GMP + NADPH + H+ (R01134, EC 1.7.1.7). Catalysed by GMP reductase: GMPR (308217597).
  D-Fructose <=> D-Fructose 6-phosphate. ATP + D-Fructose <=> ADP + D-Fructose 6-phosphate (R00760, EC 2.7.1.1). Catalysed by hexokinase: LOC308223187, LOC308223188, HK3, LOC308229983.
  alpha-D-Glucose <=> beta-D-Glucose (R01602, EC 5.1.3.3). Catalysed by aldose 1-epimerase: GALM.
  beta-D-Glucose <=> beta-D-Glucose 6-phosphate. ATP + beta-D-Glucose <=> ADP + beta-D-Glucose 6-phosphate (R01600, EC 2.7.1.1). Catalysed by hexokinase: LOC308223187, LOC308223188, HK3, LOC308229983.
  alpha-D-Glucose 6-phosphate <=> alpha-D-Glucose. alpha-D-Glucose 6-phosphate + H2O <=> alpha-D-Glucose + Orthophosphate (R01788, EC 3.1.3.9). Catalysed by glucose-6-phosphatase: G6PC2 (308223200), G6PC1 (308229559).
  CTP <=> CMP. CTP + H2O <=> CMP + Diphosphate (R00515, EC 3.6.1.9). Catalysed by ectonucleotide pyrophosphatase/phosphodiesterase family member 1/3: ENPP3, ENPP1.
  CMP <=> Cytidine. CMP + H2O <=> Cytidine + Orthophosphate (R00511, EC 3.1.3.5). Catalysed by 5'-nucleotidase: LOC308220520, NT5M, LOC308221621, NT5C2, NT5C, NT5C1A, LOC308229944.
  CMP <=> Cytidine. ATP + Cytidine <=> ADP + CMP (R00513, EC 2.7.1.48). Catalysed by uridine kinase: LOC308220644 (308220644), UCK2 (308223748), UCKL1 (308226335), UCK1 (308227965).
  CMP <=> Cytidine. UTP + Cytidine <=> UDP + CMP (R00516). Catalysed by uridine kinase: LOC308220644, UCK2, UCKL1, UCK1.
  CMP <=> Cytidine. GTP + Cytidine <=> GDP + CMP (R00517, EC 2.7.1.48). Catalysed by uridine kinase: LOC308220644, UCK2, UCKL1, UCK1.
  CMP <=> Cytidine. dATP + Cytidine <=> dADP + CMP (R01548). Catalysed by uridine kinase: LOC308220644, UCK2, UCKL1, UCK1.
  CMP <=> Cytidine. dGTP + Cytidine <=> dGDP + CMP (R02091). Catalysed by uridine kinase: LOC308220644, UCK2, UCKL1, UCK1.
  CMP <=> Cytidine. dCTP + Cytidine <=> dCDP + CMP (R02371). Catalysed by uridine kinase: LOC308220644, UCK2, UCKL1, UCK1.
  CMP <=> Cytidine. dUTP + Cytidine <=> dUDP + CMP (R02372). Catalysed by uridine kinase: LOC308220644, UCK2, UCKL1, UCK1.
  dUDP <=> dUMP. ATP + dUMP <=> ADP + dUDP (R02098, EC 2.7.4.9). Catalysed by dTMP kinase: DTYMK.
  L-Lysine + Biotin <=> Biocytin. Biocytin + H2O <=> Biotin + L-Lysine (R01077, EC 3.5.1.12). Catalysed by biotinidase: BTD (308217929).
  (S)-2,3,4,5-Tetrahydropyridine-2-carboxylate <=> L-Pipecolate. L-Pipecolate + Oxygen <=> (S)-2,3,4,5-Tetrahydropyridine-2-carboxylate + Hydrogen peroxide (R02204, EC 1.5.3.7). Catalysed by sarcosine oxidase / L-pipecolate oxidase: PIPOX.
  L-Serine <=> D-Serine (R00589, EC 5.1.1.18). Catalysed by serine racemase: SRR (308227334).
  alpha-D-Ribose 1-phosphate <=> D-Ribose 5-phosphate (R01057, EC 5.4.2.2). Catalysed by phosphoglucomutase: PGM1.
  UMP <=> UTP. UTP + H2O <=> UMP + Diphosphate (R00662, EC 3.6.1.9). Catalysed by ectonucleotide pyrophosphatase/phosphodiesterase family member 1/3: ENPP3, ENPP1.
  UMP <=> Uridine. UMP + H2O <=> Uridine + Orthophosphate (R00963, EC 3.1.3.5). Catalysed by 5'-nucleotidase: LOC308220520, NT5M, LOC308221621, NT5C2, NT5C, NT5C1A, LOC308229944.
  UMP <=> Uridine. UTP + Uridine <=> UDP + UMP (R00967). Catalysed by uridine kinase: LOC308220644, UCK2, UCKL1, UCK1.
  UMP <=> Uridine. GTP + Uridine <=> GDP + UMP (R00968, EC 2.7.1.48). Catalysed by uridine kinase: LOC308220644, UCK2, UCKL1, UCK1.
  UMP <=> Uridine. ITP + Uridine <=> IDP + UMP (R00970). Catalysed by uridine kinase: LOC308220644, UCK2, UCKL1, UCK1.
  UMP <=> Uridine. dGTP + Uridine <=> dGDP + UMP (R01880). Catalysed by uridine kinase: LOC308220644, UCK2, UCKL1, UCK1.
  UMP <=> Uridine. dTTP + Uridine <=> dTDP + UMP (R02097). Catalysed by uridine kinase: LOC308220644, UCK2, UCKL1, UCK1.
  UMP <=> Uridine. dCTP + Uridine <=> dCDP + UMP (R02327). Catalysed by uridine kinase: LOC308220644, UCK2, UCKL1, UCK1.
  UMP <=> Uridine. dUTP + Uridine <=> dUDP + UMP (R02332). Catalysed by uridine kinase: LOC308220644, UCK2, UCKL1, UCK1.
  FAD <=> FMN. FAD + H2O <=> AMP + FMN (R00160, EC 3.6.1.9). Catalysed by ectonucleotide pyrophosphatase/phosphodiesterase family member 1/3: ENPP3, ENPP1.
  1-Phosphatidyl-D-myo-inositol <=> Inositol 1-phosphate. 1-Phosphatidyl-D-myo-inositol + H2O <=> Inositol 1-phosphate + 1,2-Diacyl-sn-glycerol (R03332, EC 3.1.4.11). Catalysed by phosphatidylinositol phospholipase C, gamma-1: LOC308217945, PLCG1; phosphatidylinositol phospholipase C, beta: PLCB1, PLCB4, PLCB2.
  Inositol 1-phosphate <=> myo-Inositol. Inositol 1-phosphate + H2O <=> myo-Inositol + Orthophosphate (R01185, EC 3.1.3.25). Catalysed by myo-inositol-1(or 4)-monophosphatase: IMPA2, IMPA1.
  1-Phosphatidyl-D-myo-inositol <=> 1-Phosphatidyl-1D-myo-inositol 3-phosphate. ATP + 1-Phosphatidyl-D-myo-inositol <=> ADP + 1-Phosphatidyl-1D-myo-inositol 3-phosphate (R03362, EC 2.7.1.137). Catalysed by phosphatidylinositol 3-kinase: PIK3C3 (308231883).
  1-Phosphatidyl-D-myo-inositol <=> 1-Phosphatidyl-1D-myo-inositol 3-phosphate. 1-Phosphatidyl-1D-myo-inositol 3-phosphate + H2O <=> 1-Phosphatidyl-D-myo-inositol + Orthophosphate (R03363, EC 3.1.3.67). Catalysed by phosphatidylinositol-3,4,5-trisphosphate 3-phosphatase and dual-specificity protein phosphatase PTEN: PTEN (308223157).
  1-Phosphatidyl-D-myo-inositol <=> 1-Phosphatidyl-1D-myo-inositol 4-phosphate. 1-Phosphatidyl-1D-myo-inositol 4-phosphate + H2O <=> 1-Phosphatidyl-D-myo-inositol + Orthophosphate (R11680, EC 3.1.3.-). Catalysed by phosphatidylinositol 4-phosphatase: SACM1L (308217217).
  1-Phosphatidyl-1D-myo-inositol 4-phosphate <=> 1-Phosphatidyl-D-myo-inositol 4,5-bisphosphate. 1-Phosphatidyl-D-myo-inositol 4,5-bisphosphate + H2O <=> 1-Phosphatidyl-1D-myo-inositol 4-phosphate + Orthophosphate (R04404, EC 3.1.3.36). Catalysed by inositol polyphosphate 5-phosphatase INPP5E: INPP5E (308227755); synaptojanin: SYNJ1 (308218284), SYNJ2 (308220517).
  (GlcN)1 (Ino(acyl)-P)1 (Man)4 (EtN)1 (P)1 <=> (GlcN)1 (Ino(acyl)-P)1 (Man)4 (EtN)2 (P)2. Phosphatidylethanolamine + G00140 <=> 1,2-Diacyl-sn-glycerol + G00141 (R05923, EC 2.7.-.-). Catalysed by GPI ethanolamine phosphate transferase 2/3 subunit F: PIGF.
  (GlcN)1 (Ino(acyl)-P)1 (Man)4 (EtN)2 (P)2 <=> (GlcN)1 (Ino(acyl)-P)1 (Man)4 (EtN)3 (P)3. Phosphatidylethanolamine + G00141 <=> 1,2-Diacyl-sn-glycerol + G00151 (R05924, EC 2.7.-.-). Catalysed by GPI ethanolamine phosphate transferase 2/3 subunit F: PIGF.
  UDP-glucose <=> D-Glucose 1-phosphate. UDP-glucose + H2O <=> UMP + D-Glucose 1-phosphate (R00287, EC 3.6.1.9). Catalysed by ectonucleotide pyrophosphatase/phosphodiesterase family member 1/3: ENPP3, ENPP1.
  Sucrose <=> D-Glucose + D-Fructose. Sucrose + H2O <=> D-Fructose + D-Glucose (R00801, EC 3.2.1.20). Catalysed by neutral alpha-glucosidase C: GANC (308221022).
  D-Glucose 1-phosphate <=> alpha-D-Glucose 1,6-bisphosphate. 3-Phospho-D-glyceroyl phosphate + D-Glucose 1-phosphate <=> 3-Phospho-D-glycerate + alpha-D-Glucose 1,6-bisphosphate (R01660, EC 2.7.1.106). Catalysed by glucose-1,6-bisphosphate synthase: PGM2L1 (308219244).
  D-Glucuronolactone <=> D-Glucarate. D-Glucuronolactone + NAD+ + 2 H2O <=> D-Glucarate + NADH + H+ (R02957, EC 1.2.1.3). Catalysed by aldehyde dehydrogenase family 9 member A1: ALDH9A1.
  Indole-3-acetaldehyde <=> Indole-3-acetate. Indole-3-acetaldehyde + NAD+ + H2O <=> Indole-3-acetate + NADH + H+ (R02678, EC 1.2.1.3). Catalysed by aldehyde dehydrogenase family 9 member A1: ALDH9A1.
  L-Kynurenine <=> 4-(2-Aminophenyl)-2,4-dioxobutanoate. L-Kynurenine + 2-Oxoglutarate <=> 4-(2-Aminophenyl)-2,4-dioxobutanoate + L-Glutamate (R01956, EC 2.6.1.7). Catalysed by kynurenine---oxoglutarate transaminase / cysteine-S-conjugate beta-lyase / glutamine---phenylpyruvate transaminase: KYAT3.
  1-Methylnicotinamide <=> N1-Methyl-4-pyridone-5-carboxamide. 1-Methylnicotinamide + Oxygen + H2O <=> N1-Methyl-4-pyridone-5-carboxamide + Hydrogen peroxide + H+ (R04085, EC 1.2.3.1). Catalysed by aldehyde oxidase: LOC308222647, LOC308223291.
  1-Methylnicotinamide <=> N1-Methyl-2-pyridone-5-carboxamide. 1-Methylnicotinamide + Oxygen + H2O <=> N1-Methyl-2-pyridone-5-carboxamide + Hydrogen peroxide + H+ (R08408, EC 1.2.3.1). Catalysed by aldehyde oxidase: LOC308222647, LOC308223291.
  Nicotinate D-ribonucleotide <=> Deamino-NAD+. Deamino-NAD+ + H2O <=> AMP + Nicotinate D-ribonucleotide (R03004, EC 3.6.1.22, 3.6.1.9). Catalysed by ectonucleotide pyrophosphatase/phosphodiesterase family member 1/3: ENPP3, ENPP1; NAD+ diphosphatase: NUDT13 (308222634), NUDT12 (308231858).
  Nicotinate D-ribonucleotide <=> Nicotinate D-ribonucleoside. Nicotinate D-ribonucleotide + H2O <=> Nicotinate D-ribonucleoside + Orthophosphate (R03346, EC 3.1.3.5). Catalysed by 5'-nucleotidase: LOC308220520, NT5M, LOC308221621, NT5C2, NT5C, NT5C1A, LOC308229944.
  NAD+ <=> Nicotinamide. NAD+ + Histone N6-acetyl-L-lysine + H2O <=> Nicotinamide + Histone-L-lysine + O-Acetyl-ADP-ribose + H+ (R10633, EC 2.3.1.286). Catalysed by NAD-dependent protein deacetylase sirtuin 5: SIRT5 (308217502).
  NAD+ <=> Nicotinamide. NAD+ + Protein N6-acetyl-L-lysine + H2O <=> Nicotinamide + Protein lysine + O-Acetyl-ADP-ribose + H+ (R10634, EC 2.3.1.286). Catalysed by NAD-dependent protein deacetylase sirtuin 5: SIRT5.
  NAD+ <=> NADP+. NADPH + NAD+ + H+ <=> NADP+ + NADH + H+ (R13176, EC 7.1.1.1). Catalysed by proton-translocating NAD(P)+ transhydrogenase: NNT (308231383).
  dGDP <=> dGTP. dGTP + Pyruvate <=> dGDP + Phosphoenolpyruvate (R01858, EC 2.7.1.40). Catalysed by pyruvate kinase: PKM.
  L-Arginine <=> N(omega)-Hydroxyarginine. L-Arginine + Oxygen + NADPH + H+ <=> N(omega)-Hydroxyarginine + NADP+ + H2O (R00558, EC 1.14.13.39). Catalysed by nitric-oxide synthase, brain: NOS1 (308226716); nitric-oxide synthase, inducible: NOS2 (308227593).
  N(omega)-Hydroxyarginine <=> Nitric oxide. NADPH + 2 N(omega)-Hydroxyarginine + 2 Oxygen + H+ <=> NADP+ + 2 Nitric oxide + 2 L-Citrulline + 2 H2O (R00111, EC 1.14.13.39). Catalysed by nitric-oxide synthase, brain: NOS1; nitric-oxide synthase, inducible: NOS2.
  4-Guanidinobutanoate <=> 4-Aminobutanoate. L-Arginine + 4-Aminobutanoate <=> L-Ornithine + 4-Guanidinobutanoate (R01989, EC 2.1.4.1). Catalysed by glycine amidinotransferase: GATM.
  4-Aminobutanoate <=> Homocarnosine. Homocarnosine + H2O <=> 4-Aminobutanoate + L-Histidine (R01992, EC 3.4.13.20). Catalysed by beta-Ala-His dipeptidase: CNDP1.
  L-Citrulline <=> L-Arginine. 2 L-Arginine + 4 Oxygen + 3 NADPH + 3 H+ <=> 2 Nitric oxide + 2 L-Citrulline + 3 NADP+ + 4 H2O (R00557, EC 1.14.13.39). Catalysed by nitric-oxide synthase, brain: NOS1; nitric-oxide synthase, inducible: NOS2.
  D-Gluconic acid <=> D-Glucono-1,5-lactone. D-Glucono-1,5-lactone + H2O <=> D-Gluconic acid (R01519, EC 3.1.1.17). Catalysed by gluconolactonase: LOC308218747, LOC308218816.
  D-Gluconic acid <=> 6-Phospho-D-gluconate. ATP + D-Gluconic acid <=> ADP + 6-Phospho-D-gluconate (R01737, EC 2.7.1.12). Catalysed by gluconokinase: IDNK (308231504).
  Pregnenolone <=> 3beta-Hydroxypregn-5-en-20-one sulfate. Pregnenolone + Sulfate <=> 3beta-Hydroxypregn-5-en-20-one sulfate + H2O (R08942, EC 3.1.6.2). Catalysed by steryl-sulfatase: STS.
  Dehydroepiandrosterone <=> Dehydroepiandrosterone sulfate. Dehydroepiandrosterone sulfate + H2O <=> Dehydroepiandrosterone + Sulfate (R03404, EC 3.1.6.2). Catalysed by steryl-sulfatase: STS.
  Estrone <=> Estradiol-17beta. Estradiol-17beta + NAD+ <=> Estrone + NADH + H+ (R02352, EC 1.1.1.62). Catalysed by 17beta-estradiol 17-dehydrogenase: HSD17B1 (308229411); 17beta-estradiol 17-dehydrogenase / 3alpha(17beta)-hydroxysteroid dehydrogenase (NAD+): HSD17B2.
  Estriol <=> 16alpha-Hydroxyestrone. Estriol + NAD+ <=> 16alpha-Hydroxyestrone + NADH + H+ (R04681, EC 1.1.1.62). Catalysed by 17beta-estradiol 17-dehydrogenase: HSD17B1; 17beta-estradiol 17-dehydrogenase / 3alpha(17beta)-hydroxysteroid dehydrogenase (NAD+): HSD17B2.
  Estriol <=> 16alpha-Hydroxyestrone. Estriol + NADP+ <=> 16alpha-Hydroxyestrone + NADPH + H+ (R04682, EC 1.1.1.62). Catalysed by 17beta-estradiol 17-dehydrogenase: HSD17B1; 17beta-estradiol 17-dehydrogenase / 3alpha(17beta)-hydroxysteroid dehydrogenase (NAD+): HSD17B2.
  Estrone <=> Estradiol-17beta. Estradiol-17beta + NADP+ <=> Estrone + NADPH + H+ (R02353, EC 1.1.1.62). Catalysed by 17beta-estradiol 17-dehydrogenase: HSD17B1; 17beta-estradiol 17-dehydrogenase / 3alpha(17beta)-hydroxysteroid dehydrogenase (NAD+): HSD17B2.
  dTTP <=> dTMP. dTTP + H2O <=> dTMP + Diphosphate (R11323, EC 3.6.1.9). Catalysed by ectonucleotide pyrophosphatase/phosphodiesterase family member 1/3: ENPP3, ENPP1.
  Thymidine <=> dTMP. dTMP + H2O <=> Thymidine + Orthophosphate (R01569, EC 3.1.3.5). Catalysed by 5'-nucleotidase: LOC308220520, NT5M, LOC308221621, NT5C2, NT5C, NT5C1A, LOC308229944.
  Sialyl T antigen <=> (Gal)1 (GalNAc)1 (Neu5Ac)2 (Ser/Thr)1. CMP-N-acetylneuraminate + Sialyl T antigen <=> CMP + G00027 (R05914, EC 2.4.3.7). Catalysed by N-acetylgalactosaminide alpha-2,6-sialyltransferase (sialyltransferase 7D): ST6GALNAC4 (308227849).
  (GalNAc)1 (GlcNAc)1 (Ser/Thr)1 <=> (Gal)1 (GalNAc)1 (GlcNAc)1 (Ser/Thr)1. UDP-D-galactose + G00031 <=> UDP + G00032 (R07628, EC 2.4.1.-). Catalysed by beta-1,4-galactosyltransferase 5: B4GALT5.
  Biotin <=> Biotinyl-5'-AMP. ATP + Biotin <=> Diphosphate + Biotinyl-5'-AMP (R01074, EC 6.3.4.10, 6.3.4.11, 6.3.4.15, 6.3.4.9). Catalysed by biotin---protein ligase: HLCS (308218290).
  Biotinyl-5'-AMP <=> Holo-[carboxylase]. Biotinyl-5'-AMP + Apo-[carboxylase] <=> AMP + Holo-[carboxylase] (R05145, EC 6.3.4.10, 6.3.4.11, 6.3.4.15, 6.3.4.9). Catalysed by biotin---protein ligase: HLCS.
  Maltose <=> D-Glucose. Maltose + H2O <=> 2 D-Glucose (R00028, EC 3.2.1.20). Catalysed by neutral alpha-glucosidase C: GANC.
  Tetrahydrobiopterin <=> Dihydrobiopterin. Dihydrobiopterin + NADH + H+ <=> Tetrahydrobiopterin + NAD+ (R01793, EC 1.5.1.34). Catalysed by dihydropteridine reductase: QDPR (308228899).
  Tetrahydrobiopterin <=> Dihydrobiopterin. Dihydrobiopterin + NADPH + H+ <=> Tetrahydrobiopterin + NADP+ (R01794, EC 1.5.1.34). Catalysed by dihydropteridine reductase: QDPR.
  Sphinganine <=> Sphinganine 1-phosphate. ATP + Sphinganine <=> ADP + Sphinganine 1-phosphate (R02976, EC 2.7.1.91). Catalysed by sphingosine kinase: SPHK1.
  Sphinganine <=> Dihydroceramide. Dihydroceramide + H2O <=> Fatty acid + Sphinganine (R06518, EC 3.5.1.23). Catalysed by dihydroceramidase: ACER3 (308219146).
  Sphinganine <=> Sphinganine 1-phosphate. Sphinganine 1-phosphate + H2O <=> Sphinganine + Orthophosphate (R06520, EC 3.1.3.4). Catalysed by phospholipid phosphatase: PLPP3, PLPP2, PLPP1.
  N-Acylsphingosine <=> Ceramide 1-phosphate. ATP + N-Acylsphingosine <=> ADP + Ceramide 1-phosphate (R01495, EC 2.7.1.138). Catalysed by ceramide kinase: CERK (308232808).
  Sphingosine <=> Sphingosine 1-phosphate. Sphingosine 1-phosphate + H2O <=> Sphingosine + Orthophosphate (R06521, EC 3.1.3.4). Catalysed by phospholipid phosphatase: PLPP3, PLPP2, PLPP1.
  Sphingosine <=> Psychosine. Psychosine + H2O <=> D-Galactose + Sphingosine (R13179, EC 3.2.1.46). Catalysed by galactosylceramidase: GALC (308222303).
  N-Acylsphingosine <=> Sphingomyelin. Sphingomyelin + H2O <=> N-Acylsphingosine + Choline phosphate (R02541, EC 3.1.4.12). Catalysed by sphingomyelin phosphodiesterase: SMPD1 (308219348).
  N-Acylsphingosine <=> Galactosylceramide. Galactosylceramide + H2O <=> D-Galactose + N-Acylsphingosine (R03617, EC 3.2.1.46). Catalysed by galactosylceramidase: GALC.
  Galactosylceramide <=> Sulfatide. Sulfatide + H2O <=> Galactosylceramide + Sulfate (R04856, EC 3.1.6.8). Catalysed by arylsulfatase A: ARSA (308225154).
  N-Acylsphingosine <=> Ceramide 1-phosphate. Ceramide 1-phosphate + H2O <=> N-Acylsphingosine + Orthophosphate (R06522, EC 3.1.3.4). Catalysed by phospholipid phosphatase: PLPP3, PLPP2, PLPP1.
  N-Acylsphingosine <=> Sphingomyelin. N-Acylsphingosine + Phosphatidylcholine <=> Sphingomyelin + 1,2-Diacyl-sn-glycerol (R08969, EC 2.7.8.27). Catalysed by sphingomyelin synthase / ceramide phosphoethanolamine synthase / phosphatidylethanolamine phospholipase C: SGMS1 (308222568), SGMS2 (308225394).
  Dopamine <=> 3-Methoxytyramine. S-Adenosyl-L-methionine + Dopamine <=> S-Adenosyl-L-homocysteine + 3-Methoxytyramine (R04301, EC 2.1.1.6). Catalysed by catechol O-methyltransferase: COMT (308226529).
  Homovanillate <=> 3,4-Dihydroxyphenylacetate. S-Adenosyl-L-methionine + 3,4-Dihydroxyphenylacetate <=> S-Adenosyl-L-homocysteine + Homovanillate (R03304, EC 2.1.1.6). Catalysed by catechol O-methyltransferase: COMT.
  gamma-L-Glutamyl-L-cysteine <=> 5-Oxoproline + L-Cysteine (R02743, EC 4.3.2.9). Catalysed by gamma-glutamylcyclotransferase: GGCT (308217860).
  5-Oxoproline <=> L-Glutamate. ATP + 5-Oxoproline + 2 H2O <=> ADP + Orthophosphate + L-Glutamate (R00251, EC 3.5.2.9). Catalysed by 5-oxoprolinase (ATP-hydrolysing): OPLAH (308217072).
  Propanoate <=> Propanoyl-CoA. ATP + Propanoate + CoA <=> AMP + Diphosphate + Propanoyl-CoA (R00925, EC 6.2.1.1, 6.2.1.17). Catalysed by acetyl-CoA synthetase: ACSS1, ACSS2; propionyl-CoA synthetase: ACSS3 (308224326).
  myo-Inositol 4-phosphate <=> myo-Inositol. myo-Inositol 4-phosphate + H2O <=> myo-Inositol + Orthophosphate (R01186, EC 3.1.3.25). Catalysed by myo-inositol-1(or 4)-monophosphatase: IMPA2, IMPA1.
  D-myo-Inositol 1,4,5-trisphosphate <=> 1D-myo-Inositol 1,3,4,5-tetrakisphosphate. 1D-myo-Inositol 1,3,4,5-tetrakisphosphate + H2O <=> D-myo-Inositol 1,4,5-trisphosphate + Orthophosphate (R03434, EC 3.1.3.62). Catalysed by multiple inositol-polyphosphate phosphatase / 2,3-bisphosphoglycerate 3-phosphatase: MINPP1.
  1D-myo-Inositol 1,3,4,5-tetrakisphosphate <=> 1D-myo-Inositol 1,3,4-trisphosphate. ATP + 1D-myo-Inositol 1,3,4-trisphosphate <=> ADP + 1D-myo-Inositol 1,3,4,5-tetrakisphosphate (R03428, EC 2.7.1.159). Catalysed by inositol-1,3,4-trisphosphate 5/6-kinase / inositol-tetrakisphosphate 1-kinase: ITPK1.
  D-myo-Inositol 1,4,5-trisphosphate <=> 1D-myo-Inositol 1,4,5,6-tetrakisphosphate. ATP + D-myo-Inositol 1,4,5-trisphosphate <=> ADP + 1D-myo-Inositol 1,4,5,6-tetrakisphosphate (R05800, EC 2.7.1.151). Catalysed by inositol-polyphosphate multikinase: IPMK.
  1D-myo-Inositol 1,4,5,6-tetrakisphosphate <=> 1D-myo-Inositol 1,3,4,5,6-pentakisphosphate. ATP + 1D-myo-Inositol 1,4,5,6-tetrakisphosphate <=> ADP + 1D-myo-Inositol 1,3,4,5,6-pentakisphosphate (R05801, EC 2.7.1.151). Catalysed by inositol-polyphosphate multikinase: IPMK.
  4-Aminobutyraldehyde <=> 4-Aminobutanoate. 4-Aminobutyraldehyde + NADP+ + H2O <=> 4-Aminobutanoate + NADPH + H+ (R01986, EC 1.2.1.3). Catalysed by aldehyde dehydrogenase family 9 member A1: ALDH9A1.
  4-Aminobutyraldehyde <=> 4-Aminobutanoate. 4-Aminobutyraldehyde + NAD+ + H2O <=> 4-Aminobutanoate + NADH + H+ (R02549, EC 1.2.1.3). Catalysed by aldehyde dehydrogenase family 9 member A1: ALDH9A1.
  L-Adrenaline <=> L-Metanephrine. S-Adenosyl-L-methionine + L-Adrenaline <=> S-Adenosyl-L-homocysteine + L-Metanephrine (R02920, EC 2.1.1.6). Catalysed by catechol O-methyltransferase: COMT.
  3,4-Dihydroxyphenylethyleneglycol <=> 3-Methoxy-4-hydroxyphenylethyleneglycol. S-Adenosyl-L-methionine + 3,4-Dihydroxyphenylethyleneglycol <=> S-Adenosyl-L-homocysteine + 3-Methoxy-4-hydroxyphenylethyleneglycol (R04881, EC 2.1.1.6). Catalysed by catechol O-methyltransferase: COMT.
  3,4-Dihydroxymandelate <=> 3-Methoxy-4-hydroxymandelate. S-Adenosyl-L-methionine + 3,4-Dihydroxymandelate <=> S-Adenosyl-L-homocysteine + 3-Methoxy-4-hydroxymandelate (R04887, EC 2.1.1.6). Catalysed by catechol O-methyltransferase: COMT.

Name of this pathway: Metabolic pathways - Psittacula echo (Mauritius parakeet)
KEGG pathway pech01100
